Path2Models BMID000000141761: Ubiquinone and other terpenoid-quinone biosynthesis
Organism: Sulfuricurvum kujiense (strain ATCC BAA-921 / DSM 16994 / JCM 11577 / YK-1)
15 reactions and 10 genes.
The model assigns no subsystems; reactions are grouped by the KEGG pathway of their KEGG reaction, so a group may be only a fragment of its pathway. Arrows are two-way because the pipeline did not curate directions.

1. 2-polyprenylphenol,NADPH:oxygen oxidoreductase (6-hydroxylating) (MNXR18370_i)
   H2O + NADP(+) + 2-Polyprenyl-6-hydroxyphenol <-> H(+) + dioxygen + 2-Polyprenylphenol + NADPH  (intracellular)
   Genes: Sulku_2651

2. 4-hydroxy-3-polyprenylbenzoate carboxy-lyase (MNXR59754_i), EC 4.1.1.-
   H(+) + 4-Hydroxy-3-polyprenylbenzoate <-> CO(2) + 2-Polyprenylphenol  (intracellular)
   Genes: Sulku_0874 or Sulku_1237

3. 3-octaprenyl-4-hydroxybenzoate carboxy-lyase (MNXR3978_i), EC 4.1.1.-
   H(+) + 4-hydroxy-3-octaprenylbenzoate <-> CO(2) + 2-octaprenylphenol  (intracellular)
   Genes: Sulku_0874 or Sulku_1237 or MetaCyc_GHTQ_900_MONOMER or MetaCyc_GHTQ_1267_MONOMER

4. R04987 (MNXR15867_i), EC 1.14.13.-
   3-(all-trans-octaprenyl)benzene-1,2-diol + H2O + NADP(+) <-> H(+) + 2-octaprenylphenol + dioxygen + NADPH  (intracellular)
   Genes: Sulku_2651 or MetaCyc_GHTQ_2712_MONOMER

5. 4-Hydroxyphenylpyruvate:oxygen oxidoreductase (hydroxylating,decarboxylating) (MNXR120_i), EC 1.13.11.27
   CO(2) + homogentisate <-> 3-(4-hydroxyphenyl)pyruvate + dioxygen  (intracellular)

6. L-tyrosine:2-oxoglutarate aminotransferase (MNXR32524_i), EC 2.6.1.1, 2.6.1.5, 2.6.1.57, 2.6.1.9
   2-oxoglutarate + L-tyrosine zwitterion <-> 3-(4-hydroxyphenyl)pyruvate + L-glutamate  (intracellular)
   Genes: Sulku_1483 or Sulku_1919

7. R06859 (MNXR60302_i), EC 2.1.1.163
   H(+) + Phylloquinone + S-adenosyl-L-homocysteine <-> S-adenosyl-L-methionine + demethylphylloquinone  (intracellular)
   Genes: Sulku_0464

8. S-adenosyl-L-methione:demethylmenaquinone methyltransferase (MNXR59755_i), EC 2.1.1.163
   H(+) + S-adenosyl-L-homocysteine + Menaquinone <-> S-adenosyl-L-methionine + 2-Demethylmenaquinone  (intracellular)
   Genes: Sulku_0464

9. R08774 (MNXR60917_i), EC 2.1.1.201
   S-adenosyl-L-homocysteine + 2-Polyprenyl-3-methyl-6-methoxy-1,4-benzoquinone <-> S-adenosyl-L-methionine + 2-Polyprenyl-6-methoxy-1,4-benzoquinone  (intracellular)
   Genes: Sulku_0464

10. methyltransferase (MNXR56039_i), EC 2.1.1.163, 2.1.1.201
   H(+) + S-adenosyl-L-homocysteine + 2-Octaprenyl-3-methyl-6-methoxy-1,4-benzoquinone <-> S-adenosyl-L-methionine + 6-methoxy-2-octaprenyl-1,4-benzoquinone  (intracellular)
   Genes: Sulku_0464

11. S-adenosyl-L-methionine:3-(all-trans-octaprenyl)benzene-1,2-diol 2-O-methyltransferase (MNXR3953_i), EC 2.1.1.222, 2.1.1.64
   H(+) + 2-methoxy-6-(all-trans-octaprenyl)phenol + S-adenosyl-L-homocysteine <-> S-adenosyl-L-methionine + 3-(all-trans-octaprenyl)benzene-1,2-diol  (intracellular)

12. Polyisopentenylpyrolinate:4-hydroxybenzoate nonaprenyltransferase (MNXR59756_i), EC 2.5.1.-, 2.5.1.39
   H(+) + diphosphate(3-) + 4-Hydroxy-3-polyprenylbenzoate <-> 4-hydroxybenzoate + all-trans-Polyprenyl diphosphate  (intracellular)
   Genes: Sulku_0281

13. all-trans-octaprenyl-diphosphate:4-hydroxybenzoate 3-octaprenyltransferase (MNXR55621_i), EC 2.5.1.-, 2.5.1.39
   4-hydroxybenzoate + all-trans-Octaprenyl diphosphate <-> diphosphate(3-) + 4-hydroxy-3-octaprenylbenzoate  (intracellular)
   Genes: Sulku_0281

14. solanesyl-diphosphate:4-hydroxybenzoate nonaprenyltransferase (MNXR58354_i), EC 2.5.1.39
   H(+) + diphosphate(3-) + nonaprenyl-4-hydroxybenzoate <-> 4-hydroxybenzoate + Solanesyl diphosphate  (intracellular)

15. R05616 (MNXR59898_i), EC 2.5.1.-, 2.5.1.39
   all-trans-Hexaprenyl diphosphate + 4-hydroxybenzoate <-> diphosphate(3-) + 3-hexaprenyl-4-hydroxybenzoate  (intracellular)

Genes: Sulku_2651, MetaCyc_GHTQ_2712_MONOMER, Sulku_0874, Sulku_1237, MetaCyc_GHTQ_900_MONOMER, MetaCyc_GHTQ_1267_MONOMER, Sulku_0281, Sulku_0464, Sulku_1483, Sulku_1919